One subsystem of 1206745.3 (emmamglass/Bacterial_Pathogens_GENRE_Database), a genome-scale metabolic model of Helicobacter cinaedi CCUG 18818 = ATCC BAA-847: 59 reactions and 72 genes.
The model file names no subsystems; reactions are grouped by the subsystem or pathway that their identifiers have in BiGG, VMH, KEGG or MetaCyc, so a group may be only a fragment of its pathway.
Identifiers like hhm:BN341_17700 are KEGG genes, often of other species, which seem to stand in for this genome's matching genes.

1. XTP pyrophosphohydrolase, EC 3.6.1.-, 3.6.1.19, 3.6.1.66
   XTP + H2O → XMP + PPi + 2 H+  (cytosol)
   Genes: hhm:BN341_17700 or hcb:HCBAA847_1040

2. Gmp Synthetase, EC 6.3.4.1, 6.3.5.2
   ATP + NH3 + XMP → PPi + AMP + 3 H+ + GMP  (cytosol)
   Genes: hcb:HCBAA847_0923

3. 5'-AMP nucleotidase, EC 3.1.3.5
   H2O + GMP ⇌ Guanosine + Phosphate  (cytosol)
   Genes: tnr:Thena_1171 or mdv:C5Q96_06450 or hcb:HCBAA847_0548

4. Guanylate Kinase, EC 2.7.4.8
   ATP + H+ + GMP ⇌ ADP + GDP  (cytosol)
   Genes: hcb:HCBAA847_2146

5. GMP synthase, EC 6.3.5.2
   H2O + ATP + L-Glutamine + XMP → PPi + AMP + L-Glutamate + 3 H+ + GMP  (cytosol)
   Genes: hcb:HCBAA847_0923

6. IMP dehydrogenase, EC 1.1.1.205
   H2O + NAD + IMP ⇌ NADH + H+ + XMP  (cytosol)
   Genes: hcp:HCN_0165 or cau:Caur_0616

7. Xanthosine 5'-Phosphate Phosphohydrolase, EC 3.1.3.5
   H2O + XMP → Xanthosine + Phosphate  (cytosol)
   Genes: tnr:Thena_1171 or mdv:C5Q96_06450 or hcb:HCBAA847_0548

8. GTP diphosphohydrolase (diphosphate-forming), EC 3.6.1.19, 3.6.1.8
   H2O + GTP → GMP + PPi + 2 H+  (cytosol)
   Genes: hhm:BN341_17700 or hcb:HCBAA847_1040

9. Adenylate Cyclase, Nucleus, EC 4.6.1.1
   ATP → cAMP + PPi + H+  (cytosol)
   Genes: rhl:LPU83_pLPU83d0820 or alg:AQULUS_22180 or oxy:HCG48_24790 or sulr:B649_05835 or lfs:HFV01_24045

10. Adenosine 3',5'-Phosphate 5'-Nucleotidohydrolase, Nucleus, EC 3.1.4.17, 3.1.4.53
   H2O + cAMP → AMP + H+  (cytosol)
   Genes: vni:VIBNI_B0581 or nic:DSQ20_08145

11. Guanylate Cyclase, Nucleus, EC 4.6.1.1, 4.6.1.2
   GTP → cGMP + PPi + H+  (cytosol)
   Genes: rhl:LPU83_pLPU83d0820 or alg:AQULUS_22180 or oxy:HCG48_24790 or sulr:B649_05835 or lfs:HFV01_24045

12. Deoxyadenosine 5'-Triphosphate:Dna Deoxynucleotidyltransferase (Dna-Directed), EC 2.7.7.7
   PPi → dATP  (cytosol)
   Genes: rgn:RGna_12450 or hcb:HCBAA847_0281 or hcp:HCN_0169 or gsa:FOC50_08055 or hcp:HCN_0390 or cts:Ctha_0031 or hcp:HCN_0102 or bhu:bhn_I1964 or hcp:HCN_2081 or hcb:HCBAA847_0449 or hcb:HCBAA847_0170 or hcb:HCBAA847_2227 or mpz:Marpi_0070

13. Dadp Phosphotransferase, EC 2.7.4.6
   ATP + dADP ⇌ ADP + dATP  (cytosol)
   Genes: hcb:HCBAA847_2092

14. Deoxyguanosine 5'-Triphosphate:Dna Deoxynucleotidyltransferase (Dna-Directed), EC 2.7.7.7
   PPi → dGTP  (cytosol)
   Genes: rgn:RGna_12450 or hcb:HCBAA847_0281 or hcp:HCN_0169 or gsa:FOC50_08055 or hcp:HCN_0390 or cts:Ctha_0031 or hcp:HCN_0102 or bhu:bhn_I1964 or hcp:HCN_2081 or hcb:HCBAA847_0449 or hcb:HCBAA847_0170 or hcb:HCBAA847_2227 or mpz:Marpi_0070

15. 2'-Deoxyguanosine 5'-triphosphate diphosphohydrolase, EC 3.6.1.-, 3.6.1.19
   dGTP + H2O → dGMP + PPi + 2 H+  (cytosol)
   Genes: hhm:BN341_17700 or hcb:HCBAA847_1040

16. 2'-Deoxyguanosine 5'-monophosphate phosphohydrolase, EC 3.1.3.5
   H2O + dGMP → Deoxyguanosine + Phosphate  (cytosol)
   Genes: tnr:Thena_1171 or mdv:C5Q96_06450 or hsc:HVS_02535 or hcb:HCBAA847_0548

17. Dgmp Phosphotransferase, EC 2.7.4.12, 2.7.4.8
   ATP + H+ + dGMP ⇌ ADP + dGDP  (cytosol)
   Genes: hcb:HCBAA847_2146

18. 2'-Deoxyguanosine 5'-diphosphate:oxidized-thioredoxin, EC 1.17.4.1
   GDP + trdrd ⇌ dGDP + H2O + trdox  (cytosol)
   Genes: hcp:HCN_0319 or hcb:HCBAA847_1083

19. Dgdp Phosphotransferase, EC 2.7.4.6
   ATP + dGDP ⇌ ADP + dGTP  (cytosol)
   Genes: hcb:HCBAA847_2092

20. 2'-Deoxyadenosine 5'-diphosphate:oxidized-thioredoxin, EC 1.17.4.1
   ADP + trdrd ⇌ H2O + dADP + trdox  (cytosol)
   Genes: hcp:HCN_0319 or hcb:HCBAA847_1083

21. Atp:Damp Phosphotransferase, EC 2.7.4.11, 2.7.4.3
   ATP + H+ + dAMP ⇌ dADP + ADP  (cytosol)
   Genes: hcb:HCBAA847_0987

22. ADENPRIBOSYLTRAN-RXN, EC 2.4.2.7, 2.4.2.8
   PRPP + Adenine → PPi + AMP + H+  (cytosol)
   Genes: syf:Synpcc7942_2454 or hcp:HCN_1238

23. Diphosphate 5-Phospho-Alpha-D-Ribosyltransferase, EC 2.4.2.22, 2.4.2.7, 2.4.2.8
   PRPP + Guanine → PPi + H+ + GMP  (cytosol)
   Genes: syf:Synpcc7942_2454 or hcp:HCN_1238

24. 1-(5'-Phosphoribosyl)-5-Amino-4-Imidazolecarboxamide:Pyrophosphate Phosphoribosyltransferase, EC 2.4.2.7
   5-Amino-4-imidazolecarboxyamide + PRPP → AICAR + PPi + H+  (cytosol)
   Genes: syf:Synpcc7942_2454 or hcp:HCN_1238

25. 10-Formyltetrahydrofolate:5'-phosphoribosyl-5-amino-4-, EC 2.1.2.3
   10-Formyltetrahydrofolate + AICAR ⇌ FAICAR + Tetrahydrofolate  (cytosol)
   Genes: hcp:HCN_1493

26. Phosphoribosylglycinamide Formyltransferase, EC 2.1.2.2
   10-Formyltetrahydrofolate + GAR ⇌ H+ + Tetrahydrofolate + N-Formyl-GAR  (cytosol)
   Genes: hcb:HCBAA847_1701

27. Phosphoribosylformylglycinamidine Synthase, EC 6.3.5.3
   H2O + ATP + L-Glutamine + N-Formyl-GAR → ADP + Phosphate + L-Glutamate + H+ + 5'-Phosphoribosylformylglycinamidine  (cytosol)
   Genes: stur:STURON_00990 or taci:TDSAC_1210

28. Phosphoribosylformylglycinamidine Cyclo-Ligase, EC 6.3.3.1
   5'-Phosphoribosylformylglycinamidine + ATP ⇌ ADP + Phosphate + H+ + AIR  (cytosol)
   Genes: hcb:HCBAA847_2250

29. IMP 1,2-hydrolase (decyclizing), EC 2.1.2.3, 3.5.4.10
   FAICAR → H2O + IMP  (cytosol)
   Genes: hcp:HCN_1493

30. 5'-AMP nucleotidase, EC 3.1.3.5, 3.1.3.99
   H2O + IMP ⇌ Inosine + Phosphate  (cytosol)
   Genes: tnr:Thena_1171 or mdv:C5Q96_06450 or hcb:HCBAA847_0548

31. ADENYLOSUCCINATE-SYNTHASE-RXN, EC 6.3.4.4
   GTP + L-Aspartate + IMP → Adenylosuccinate + Phosphate + GDP + 2 H+  (cytosol)
   Genes: hcb:HCBAA847_2136

32. 6-N-(1,2-dicarboxyethyl)AMP AMP-lyase, EC 4.3.2.2
   Adenylosuccinate ⇌ AMP + Fumarate  (cytosol)
   Genes: hcb:HCBAA847_0478

33. 6-N-(1,2-Dicarboxyethyl)Amp Amp-Lyase, EC 4.3.2.2
   SAICAR ⇌ Fumarate + AICAR  (cytosol)
   Genes: hcb:HCBAA847_0478

34. 3.6.4.9-RXN, EC 3.6.1.15, 3.6.1.3, 3.6.1.5
   H2O + ATP → ADP + Phosphate + H+  (cytosol)
   Genes: rub:GBA63_18945 or hcp:HCN_1814 or bfx:BC359_08535 or afa:UZ73_18795 or hcb:HCBAA847_2097 or hcb:HCBAA847_0067

35. AMP polynucleotidylexotransferase, EC 2.7.7.19, 2.7.7.48, 2.7.7.6
   PPi → ATP  (cytosol)
   Genes: hcp:HCN_0353 or hcp:HCN_1516 or hcb:HCBAA847_1733 or hcp:HCN_0581

36. Gtp:Rna Guanylyltransferase (Dna-Directed), EC 2.7.7.48, 2.7.7.6
   PPi → GTP  (cytosol)
   Genes: hcp:HCN_0353 or hcp:HCN_1516 or hcb:HCBAA847_1733 or hcp:HCN_0581

37. Gtp Diphosphokinase, EC 2.7.6.5
   ATP + GTP ⇌ Guanosine 5'-triphosphate,3'-diphosphate + AMP + 2 H+  (cytosol)
   Genes: hcb:HCBAA847_0369

38. Guanosine-5'-Triphosphate,3'-Diphosphate Pyrophosphatase, EC 3.6.1.11, 3.6.1.40
   H2O + Guanosine 5'-triphosphate,3'-diphosphate → Phosphate + H+ + Guanosine 3',5'-bis(diphosphate)  (cytosol)
   Genes: hcp:HCN_0142

39. Guanosine-3',5'-bis(diphosphate) 3'-pyrophosphohydrolase, EC 3.1.7.2
   Guanosine 3',5'-bis(diphosphate) + H2O → PPi + GDP  (cytosol)
   Genes: hcb:HCBAA847_0369

40. APS:ATP adenylyltransferase, EC 2.7.7.53
   APS + ATP → Sulfate + AppppA + H+  (cytosol)
   Genes: marm:YQ22_15820 or hcb:HCBAA847_0696

41. ADP:ATP adenylyltransferase, EC 2.7.7.53
   ATP + ADP → Phosphate + H+ + AppppA  (cytosol)
   Genes: marm:YQ22_15820 or hcb:HCBAA847_0696

42. Glutamine Ribosylpyrophosphate 5-Phosphate Amidotransferase, EC 2.4.2.14
   H2O + L-Glutamine + PRPP → PPi + L-Glutamate + H+ + 5-Phosphoribosylamine  (cytosol)
   Genes: hcp:HCN_1499

43. Phosphoribosylglycinamide Synthetase, EC 6.3.4.13
   5-Phosphoribosylamine + ATP + Glycine → GAR + ADP + Phosphate + H+  (cytosol)
   Genes: hcb:HCBAA847_0339

44. 5'-Nucleotidase, EC 3.1.3.5
   H2O + AMP → Adenosine + Phosphate  (cytosol)
   Genes: tnr:Thena_1171 or mdv:C5Q96_06450 or hcb:HCBAA847_0548

45. 2'-Deoxyadenosine 5'-monophosphate phosphohydrolase, EC 3.1.3.5
   dAMP + H2O → Deoxyadenosine + Phosphate  (cytosol)
   Genes: tnr:Thena_1171 or mdv:C5Q96_06450 or hsc:HVS_02535 or hcb:HCBAA847_0548

46. Polyribonucleotide:Phosphate Guanylyltransferase, EC 2.7.7.8
   Phosphate → GDP  (cytosol)
   Genes: hcb:HCBAA847_0343

47. Polyribonucleotide:Phosphate Adenylyltransferase, EC 2.7.7.8
   Phosphate → ADP  (cytosol)
   Genes: hcb:HCBAA847_0343

48. Sulfate Adenylyltransferase, EC 2.7.7.4
   PPi + APS → ATP + Sulfate  (cytosol)
   Genes: rpt:Rpal_0824 or ckl:CKL_1795 or bra:BRADO1063 or ccoi:YSU_00810 or fpla:A4U99_03100 or pmob:HG718_01310 or ahu:A6A40_03165 or alc:OTEC02_13865

49. Adenylylsulfate Kinase, EC 2.7.1.25
   ATP + APS ⇌ 3-phosphoadenylylsulfate + ADP + H+  (cytosol)
   Genes: rpt:Rpal_0824 or bra:BRADO1063 or fpla:A4U99_03100 or pmob:HG718_01310 or ahu:A6A40_03165 or gni:GNIT_1188

50. Adenylokinase, EC 2.7.4.3
   ATP + AMP + H+ ⇌ 2 ADP  (cytosol)
   Genes: hcb:HCBAA847_0987

51. Adp-Ribose Pyrophosphatase, EC 3.6.1.-, 3.6.1.13, 3.6.1.21
   ADPribose + H2O → AMP + 2 H+ + ribose-5-phosphate  (cytosol)
   Genes: hyj:FHG12_17575

52. Phosphoribosylaminoimidazole-Succinocarboxamide Synthetase, EC 6.3.2.6
   5'-Phosphoribosyl-4-carboxy-5-aminoimidazole + ATP + L-Aspartate → SAICAR + ADP + Phosphate + 2 H+  (cytosol)
   Genes: hcb:HCBAA847_1246

53. 5-carboxyamino-1-(5-phospho-D-ribosyl)imidazole carboxymutase, EC 5.4.99.18
   5'-Phosphoribosyl-4-carboxy-5-aminoimidazole → 5-phosphoribosyl-5-carboxyaminoimidazole + H+  (cytosol)
   Genes: hcp:HCN_0397

54. ATP:IDP phosphotransferase, EC 2.7.4.6
   IDP + ATP ⇌ ADP + ITP  (cytosol)
   Genes: hcb:HCBAA847_2092

55. Inosine 5'-triphosphate pyrophosphohydrolase, EC 3.6.1.-, 3.6.1.19, 3.6.1.8
   ITP + H2O → IMP + PPi + 2 H+  (cytosol)
   Genes: hhm:BN341_17700 or hcb:HCBAA847_1040

56. ATP:ADP phosphatransferase
   →
   Genes: hcb:HCBAA847_2092 Closed in the default model.

57. Gdp Phosphotransferase, EC 2.7.4.6
   ATP + GDP ⇌ ADP + GTP  (cytosol)
   Genes: hcb:HCBAA847_2092

58. Atp:Didp Phosphotransferase, EC 2.7.4.6
   dIDP + ATP ⇌ dITP + ADP  (cytosol)
   Genes: hcb:HCBAA847_2092

59. 2'-Deoxyinosine-5'-triphosphate pyrophosphohydrolase, EC 3.6.1.-, 3.6.1.19
   dITP + H2O → dIMP + PPi + 2 H+  (cytosol)
   Genes: hhm:BN341_17700 or hcb:HCBAA847_1040

Genes: hhm:BN341_17700, hcb:HCBAA847_1040, rhl:LPU83_pLPU83d0820, alg:AQULUS_22180, oxy:HCG48_24790, sulr:B649_05835, lfs:HFV01_24045, rgn:RGna_12450, hcb:HCBAA847_0281, hcp:HCN_0169, gsa:FOC50_08055, hcp:HCN_0390, cts:Ctha_0031, hcp:HCN_0102, bhu:bhn_I1964, hcp:HCN_2081, hcb:HCBAA847_0449, hcb:HCBAA847_0170, hcb:HCBAA847_2227, mpz:Marpi_0070, syf:Synpcc7942_2454, hcp:HCN_1238, rub:GBA63_18945, hcp:HCN_1814, bfx:BC359_08535, afa:UZ73_18795, hcb:HCBAA847_2097, hcb:HCBAA847_0067, vni:VIBNI_B0581, nic:DSQ20_08145, hcb:HCBAA847_0923, hcp:HCN_0353, hcp:HCN_1516, hcb:HCBAA847_1733, hcp:HCN_0581, hcb:HCBAA847_0339, hcb:HCBAA847_0369, hcp:HCN_0165, cau:Caur_0616, marm:YQ22_15820, hcb:HCBAA847_0696, hcp:HCN_1499, tnr:Thena_1171, mdv:C5Q96_06450, hcb:HCBAA847_0548, hsc:HVS_02535, hcb:HCBAA847_0343, rpt:Rpal_0824, ckl:CKL_1795, bra:BRADO1063, ccoi:YSU_00810, fpla:A4U99_03100, pmob:HG718_01310, ahu:A6A40_03165, alc:OTEC02_13865, gni:GNIT_1188, hcb:HCBAA847_0987, hyj:FHG12_17575, hcb:HCBAA847_1246, hcb:HCBAA847_2250, hcp:HCN_0319, hcb:HCBAA847_1083, hcp:HCN_0142, hcp:HCN_1493, hcb:HCBAA847_1701, hcp:HCN_0397, hcb:HCBAA847_2136, hcb:HCBAA847_2092, stur:STURON_00990, taci:TDSAC_1210, hcb:HCBAA847_2146, hcb:HCBAA847_0478

Subsystem: Purine metabolism